AGORA2 Escherichia coli KTE142: Inositol phosphate metabolism
Organism: Escherichia coli KTE142
10 reactions and 10 genes.

- 5-Deoxy glucuronic acid <-> 2-deoxy-5-keto-D-gluconic acid in the cytosol. 5-deoxy-glucuronate isomerase (EC 5.3.1.-) (EC 5.3.1.30), encoded by WP_001570326.1. MetaNetX MNXR18179.
- Water + 1-phosphatidyl-1D-myo-inositol 3,4-bisphosphate(5-) -> 1-phosphatidyl-1D-myo-inositol 3-phosphate(3-) + hydrogenphosphate in the cytosol. 1-Phosphatidyl-1D-Myo-Inositol-3, 4-Bisphosphate 4-Phosphohydrolase (EC 3.1.3.66), encoded by A1YU_RS03795. Rhea 17196; KEGG R07299.
- ATP + 1D-myo-inositol 1,4,5-trisphosphate(6-) -> ADP + proton + 1D-myo-inositol 1,3,4,5-tetrakisphosphate(8-) in the cytosol. Inositol-1, 4, 5-Trisphosphate 3-Kinase, encoded by A1YU_RS20595 or WP_000570540.1. MetaNetX MNXR101564.
- Water + 1D-myo-inositol 1-phosphate(2-) -> myo-inositol + hydrogenphosphate in the cytosol. Myo-Inositol 1-Phosphatase (EC 3.1.3.25), encoded by A1YU_RS12350. Rhea 27673; KEGG R01185; MetaNetX MNXR101570.
- Water + 1D-myo-Inositol 3,4-bisphosphate -> 1D-myo-inositol 3-phosphate(2-) + hydrogenphosphate in the cytosol. Inositol-3, 4-Bisphosphate 4-Phosphatase (EC 3.1.3.66), encoded by A1YU_RS03795. MetaNetX MNXR100776.
- Water + 1D-myo-inositol 3-phosphate(2-) -> myo-inositol + hydrogenphosphate in the cytosol. Myo-Inositol 3-Phosphatase (EC 3.1.3.25), encoded by A1YU_RS12350. Rhea 30742; KEGG R01187; MetaNetX MNXR101574.
- Water + 1D-myo-inositol 4-phosphate(2-) -> myo-inositol + hydrogenphosphate in the cytosol. Myo-Inositol 4-Phosphatase (EC 3.1.3.25), encoded by A1YU_RS12350. Rhea 30738; KEGG R01186; MetaNetX MNXR101579.
- Water + myo-inositol hexakisphosphate(12-) <-> myo-inositol 1,3,4,5,6-pentakisphosphate(10-) + hydrogenphosphate in the cytosol. myo-Inositol-hexakisphosphate 6-phosphohydrolase, encoded by A1YU_RS03045 or WP_001570658.1.
- Water + 1-phosphatidyl-1D-myo-inositol 3,4,5-trisphosphate(7-) <-> phosphatidylinositol 4,5-bisphosphate + hydrogenphosphate in the cytosol. Phosphatidylinositol-3,4,5-trisphosphate 3-phosphohydrolase, encoded by WP_001569999.1.
- ATP + 1-phosphatidyl-1D-myo-inositol 4-phosphate(3-) <-> ADP + proton + phosphatidylinositol 4,5-bisphosphate in the cytosol. ATP:1-phosphatidyl-1D-myo-inositol-4-phosphate 5-phosphotransferase, encoded by WP_000818618.1 or WP_000193393.1.